GCA_002925905.1 (dienerlab/2026_strain_course): N-acetyl-D-galactosamine degradation
Organism: an organism or community that the file does not name
5 reactions and 7 genes.

1. N-Acetyl-D-glucosamine-6-phosphate amidohydrolase, EC 3.5.1.25
   H2O + N-Acetyl-D-glucosamine 6-phosphate → Acetate + D-Glucosamine phosphate  (cytosol)
   Genes: PRDB01000004_1_192 or PRDB01000008_1_75

2. N-Acetyl-D-galactosamine 6-phosphate amidohydrolase, EC 3.5.1.25
   H2O + N-Acetyl-D-galactosamine 6-phosphate ⇌ Acetate + D-Galactosamine 6-phosphate  (cytosol)
   Genes: PRDB01000004_1_192 or PRDB01000008_1_75

3. rxn11877, EC 5.3.1.-
   H2O + D-Galactosamine 6-phosphate → H+ + NH3 + D-Tagatose 6-phosphate  (cytosol)
   Genes: PRDB01000004_1_193 or PRDB01000008_1_75

4. ATP:D-tagatose-6-phosphate 1-phosphotransferase, EC 2.7.1.11
   ATP + D-Tagatose 6-phosphate → H+ + ADP + D-Tagatose 1,6-biphosphate  (cytosol)
   Genes: PRDB01000001_1_343 or PRDB01000002_1_207

5. D-tagatose 1,6-bisphosphate D-glyceraldehyde-3-phosphate-lyase (glycerone-phosphate-forming), EC 4.1.2.40
   D-Tagatose 1,6-biphosphate ⇌ Glycerone-phosphate + Glyceraldehyde3-phosphate  (cytosol)
   Genes: PRDB01000004_1_187 and PRDB01000004_1_194

Genes: PRDB01000004_1_187, PRDB01000004_1_194, PRDB01000004_1_192, PRDB01000008_1_75, PRDB01000001_1_343, PRDB01000002_1_207, PRDB01000004_1_193